One subsystem of 1590.4735 (emmamglass/ProbioticsAndWomensHealth), a genome-scale metabolic model of Lactiplantibacillus plantarum: 4 reactions and 16 genes.
The model file names no subsystems; reactions are grouped by the subsystem or pathway that their identifiers have in BiGG, VMH, KEGG or MetaCyc, so a group may be only a fragment of its pathway.
Identifiers like jag:GJA_2998 are KEGG genes, often of other species, which seem to stand in for this genome's matching genes.

reaction | equation | compartment | EC | gene rule | PMID
Hexokinase | ATP + D-Glucose <=> ADP + H+ + D-glucose-6-phosphate | cytosol | 2.7.1.1, 2.7.1.2 | jag:GJA_2998 or amt:Amet_4121 or vhl:BME96_16225 or ljo:LJ_0195 or care:LT85_3322 or lam:LA2_04665 or myl:C3E77_01360 or lpl:lp_1573 or sale:EPH95_14870 or pnr:AT302_01195 or bum:AXG89_10380 or mtim:DIR46_18455 | -
Myo-Inositol-1(Or 4)-Monophosphatase | Inositol 3-phosphate + H2O => Phosphate + L-Inositol | cytosol | 3.1.3.25 | eat:EAT1b_2794 or lpl:lp_2147 | -
myo-Inositol:NAD+ 2-oxidoreductase | NAD + L-Inositol <=> 2-Inosose + NADH + H+ | cytosol | 1.1.1.18 | aro:B0909_16150 | -
Dtdp-Glucose 4,6-Dehydratase | dTDPglucose => dTDP-4-oxo-6-deoxy-D-glucose + H2O | cytosol | 4.2.1.46 | lps:LPST_C0957 | -

Genes: jag:GJA_2998, amt:Amet_4121, vhl:BME96_16225, ljo:LJ_0195, care:LT85_3322, lam:LA2_04665, myl:C3E77_01360, lpl:lp_1573, sale:EPH95_14870, pnr:AT302_01195, bum:AXG89_10380, mtim:DIR46_18455, eat:EAT1b_2794, lpl:lp_2147, aro:B0909_16150, lps:LPST_C0957

Subsystem: Streptomycin biosynthesis